output_orthofinder_from_LF82 (PaulineGHG/aucomana): glyoxylate assimilation
Organism: an organism or community that the file does not name
3 reactions and 4 genes.

reaction | equation | compartment | EC | gene rule | PMID
RXN0-5224: Carbonic anhydrase 2 | hydrogencarbonate + H+ <-> CO2 + H2O | cytosol | - | SF0123 | -
BIOTIN-CARBOXYL-RXN: biotin carboxylase | a [biotin carboxyl-carrier-protein dimer]-N6-biotinyl-L-lysine + hydrogencarbonate + ATP -> phosphate + a [carboxyl-carrier protein dimer]-N6-carboxybiotinyl-L-lysine + ADP + H+ | cytosol | - | SF3294 | -
RXN0-5055: acetyl-coenzyme A carboxylase carboxyl transferase | acetyl-CoA + a [carboxyl-carrier protein dimer]-N6-carboxybiotinyl-L-lysine -> malonyl-CoA + a [biotin carboxyl-carrier-protein dimer]-N6-biotinyl-L-lysine | cytosol | - | (SF2392) or (SF0175) or (SF3294) | -